L-methionine degradation I (to L-homocysteine) in an organism or community that the file does not name
Subsystem of miBC2022_Adlercreutzia_murintestinalis_DSM112345-draft (thh32/MiMiC2), a genome-scale metabolic model of an organism or community that the file does not name. It holds 4 reactions and 2 genes.

- H2O + ATP + L-Methionine -> H+ + Phosphate + PPi + S-Adenosyl-L-methionine in the cytosol. ATP:L-methionine S-adenosyltransferase (EC 2.5.1.6, 2.4.2.13), encoded by NODE_29_length_18930_cov_15.998727_5562_4324.
- H2O + S-Adenosyl-homocysteine <-> Homocysteine + Adenosine in the cytosol. S-Adenosyl-L-homocysteine hydrolase (EC 3.3.1.1), encoded by NODE_3_length_125687_cov_15.087445_106621_105347.
- H2O + Se-Adenosylselenohomocysteine <-> Adenosine + Selenohomocysteine in the cytosol. Se-Adenosylselenohomocysteine hydrolase (EC 3.3.1.1), encoded by NODE_3_length_125687_cov_15.087445_106621_105347.
- H2O + ATP + Selenomethionine -> H+ + Phosphate + PPi + Se-Adenosylselenomethionine in the cytosol. ATP:L-selenomethione S-adenosyltransferase (EC 2.5.1.6, 2.4.2.13), encoded by NODE_29_length_18930_cov_15.998727_5562_4324.

Genes: NODE_29_length_18930_cov_15.998727_5562_4324, NODE_3_length_125687_cov_15.087445_106621_105347